A KEGG organism pathway
Organism: Staphylococcus aureus subsp. aureus CN1 (CA-MRSA) (Prokaryotes > Bacteria > Bacilli > Staphylococcus)
Genes are placed on KEGG's reference pathway by orthology. The organism may not use every step.

## Genes
* SAKOR_00528: DNA-directed RNA polymerase beta chain [K03043; EC 2.7.7.6]
* SAKOR_00529: DNA-directed RNA polymerase beta' chain [K03046; EC 2.7.7.6]
* SAKOR_02186: DNA-directed RNA polymerase alpha chain [K03040; EC 2.7.7.6]
* SAKOR_01137: DNA-directed RNA polymerase omega chain [K03060; EC 2.7.7.6]
* SAKOR_02096: DNA-directed RNA polymerase delta chain [K03048]

Name of this pathway: RNA polymerase - Staphylococcus aureus subsp. aureus CN1 (CA-MRSA)
KEGG pathway saun03020
Class: Genetic Information Processing > Transcription
